# Carbapenem biosynthesis - Nitratidesulfovibrio vulgaris RCH1
KEGG pathway dvg00332
Organism: Nitratidesulfovibrio vulgaris RCH1 (Prokaryotes > Bacteria > Thermodesulfobacteriota > Nitratidesulfovibrio)
Derived from the reference map by orthology, which does not show that the pathway is active here.
Class: Metabolism > Biosynthesis of other secondary metabolites

Carbapenems are broad-spectrum beta-lactam antibiotics, which are often considered as the antibiotics of last resort. A naturally occurring carbapenem, thienamycin, was first discovered in Streptomyces cattleya. This diagram shows how a simple carbapenem, carbapenem-3-carboxylate, is synthesized from malonyl-CoA and pyrroline-5-carboxylate. For structurally complex carbapenems, such as thienamycin, olivanic acid, epi-thienamycin and carbapenems of the OA-6129 group, uncertainty remains about the mechanism and timing for the inversion of the C-5 carbapenam bridgehead, the desaturation of the C-2/C-3 bond and the attachment of the C-2 and C-6 side chains.

Reactions
  L-Glutamate => L-Glutamyl 5-phosphate. ATP + L-Glutamate <=> ADP + L-Glutamyl 5-phosphate (R00239, EC 2.7.2.11). Catalysed by glutamate 5-kinase: Deval_0859.
  L-Glutamyl 5-phosphate => L-Glutamate 5-semialdehyde. L-Glutamate 5-semialdehyde + Orthophosphate + NADP+ <=> L-Glutamyl 5-phosphate + NADPH + H+ (R03313, EC 1.2.1.41). Catalysed by glutamate-5-semialdehyde dehydrogenase: Deval_1358.
